# Ascorbate and aldarate metabolism - Sphingobacterium sp. R2
KEGG pathway sprz00053
Organism: Sphingobacterium sp. R2 (Prokaryotes > Bacteria > Bacteroidota > Sphingobacterium)
Projected from a reference pathway through KEGG orthologs, so not all of it need apply to this organism.
Only part of this genome's gene assignments is listed here.
Class: Metabolism > Carbohydrate metabolism

Reactions
beta-D-Glucuronoside => D-Glucuronate. H2O + beta-D-Glucuronoside <=> D-Glucuronate + Alcohol (R01478, EC 3.2.1.31). Catalysed by beta-glucuronidase: VXM68_10485.
